Pyrimidine metabolism in Saccharomyces cerevisiae S288C
Subsystem of Model Exported from COBRA Toolbox (hongzhonglu/yeast_GEM_multi_omics_analysis), a genome-scale metabolic model of Saccharomyces cerevisiae S288C. It holds 48 reactions and 25 genes.

1. carbamoyl-phosphate synthase (glutamine-hydrolysing) (r_0250)
   2 ATP + bicarbonate + H2O + L-glutamine => 2 ADP + carbamoyl phosphate + 2 H+ + L-glutamate + phosphate  (cytoplasm)
   Genes: URA2 and CPA2 and CPA1

2. aspartate carbamoyltransferase (r_0214)
   carbamoyl phosphate + L-aspartate => H+ + N-carbamoyl-L-aspartate + phosphate  (cytoplasm)
   Genes: URA2

3. dihydroorotase (r_0349)
   (S)-dihydroorotate + H2O <=> H+ + N-carbamoyl-L-aspartate  (cytoplasm)
   Genes: URA4

4. dCMP deaminase (r_0326)
   dCMP + H+ + H2O <=> ammonium + dUMP  (cytoplasm)
   Genes: DCD1

5. thymidylate synthase (r_1045)
   5,10-methylenetetrahydrofolate + dUMP => dihydrofolic acid + dTMP  (cytoplasm)
   Genes: CDC21

6. uridylate kinase (dUMP) (r_1079)
   ATP + dUMP => ADP + dUDP  (cytoplasm)
   Genes: URA6

7. nucleoside diphosphate kinase (r_0803)
   ATP + dUDP <=> ADP + dUTP  (cytoplasm)
   Genes: YNK1

8. 5'-nucleotidase (dUMP) (r_1618)
   dUMP + H2O => 2'-deoxyuridine + phosphate  (cytoplasm)

9. deoxyuridine kinase (ATP:deoxyuridine) (r_1734)
   2'-deoxyuridine + ATP => ADP + dUMP + H+  (cytoplasm)

10. dihydoorotic acid dehydrogenase (r_0453)
   (S)-dihydroorotate + fumarate => orotate + succinate  (cytoplasm)
   Genes: URA1

11. orotate phosphoribosyltransferase (r_0820)
   diphosphate + orotidine 5'-(dihydrogen phosphate) <=> orotate + PRPP  (cytoplasm)
   Genes: URA5 or URA10

12. nucleoside diphosphatase (r_0791)
   H2O + UDP => H+ + phosphate + UMP  (cytoplasm)
   Genes: GDA1

13. nucleoside diphosphate kinase (r_0799)
   ATP + dTDP => ADP + dTTP  (cytoplasm)
   Genes: YNK1

14. nucleoside-diphosphate kinase (ATP:UDP) (r_0811)
   ATP + UDP => ADP + UTP  (cytoplasm)
   Genes: YNK1

15. CTP synthase (glutamine) (r_0306)
   ATP + H2O + L-glutamine + UTP => ADP + CTP + 2 H+ + L-glutamate + phosphate  (cytoplasm)
   Genes: URA7 or URA8

16. ribonucleoside-triphosphate reductase (CTP) (r_0971)
   CTP + H+ + TRX1 => dCTP + H2O + TRX1 disulphide  (cytoplasm)
   Genes: TRX2
   Note: alternative MetaNetX ID MNXR137378 (PR #220) | model.S(601,742) curated (PR #222)

17. CTP synthase (NH3) (r_0307)
   ammonium + ATP + UTP => ADP + CTP + 2 H+ + phosphate  (cytoplasm)
   Genes: URA7 or URA8

18. ribonucleoside-triphosphate reductase (UTP) (r_0973)
   H+ + UTP + TRX1 => dUTP + H2O + TRX1 disulphide  (cytoplasm)
   Genes: TRX2
   Note: alternative MetaNetX ID MNXR137379 (PR #220) | model.S(601,744) curated (PR #222)

19. orotidine-5'-phosphate decarboxylase (r_0821)
   H+ + orotidine 5'-(dihydrogen phosphate) => CO2 + UMP  (cytoplasm)
   Genes: URA3

20. UMP kinase (r_1072)
   ATP + UMP => ADP + UDP  (cytoplasm)
   Genes: URA6

21. ribonucleotide reductase (r_0977)
   CDP + H+ + TRX1 => dCDP + H2O + TRX1 disulphide  (cytoplasm)
   Genes: RNR1 or RNR4 or RNR3 or RNR2
   Note: alternative MetaNetX ID MNXR137339 (PR #220) | model.S(607,748) curated (PR #222)

22. UMP kinase (r_1073)
   ATP + UMP => ADP + UDP  (cytoplasm)
   Genes: URA6

23. uridylate kinase (dUMP) (r_1080)
   ATP + dUMP => ADP + dUDP  (cytoplasm)
   Genes: URA6

24. CMP nucleosidase (r_1690)
   CMP + H2O => cytosine + ribose-5-phosphate  (cytoplasm)

25. cytosine deaminase (r_0318)
   cytosine + H+ + H2O => ammonium + uracil  (cytoplasm)
   Genes: FCY1

26. yUMP synthetase (r_1095)
   ribose-5-phosphate + uracil <=> H2O + pseudouridine 5'-phosphate  (cytoplasm)
   Genes: DEG1 or PUS2 or PUS4 or PUS1

27. pyrimidine-nucleoside phosphorylase (uracil) (r_2031)
   phosphate + uridine <=> alpha-D-ribose 1-phosphate(2-) + uracil  (cytoplasm)

28. cytidylate kinase (CMP) (r_1703)
   ATP + CMP => ADP + CDP  (cytoplasm)
   Genes: URA6

29. nucleoside diphosphate kinase (r_0795)
   ATP + CDP => ADP + CTP  (cytoplasm)
   Genes: YNK1

30. ribonucleotide reductase (r_0976)
   CDP + H+ + TRX1 => dCDP + H2O + TRX1 disulphide  (cytoplasm)
   Genes: RNR1 or RNR4 or RNR3 or RNR2
   Note: alternative MetaNetX ID MNXR137339 (PR #220) | model.S(601,747) curated (PR #222)

31. nucleoside diphosphate kinase (r_0797)
   ATP + dCDP => ADP + dCTP  (cytoplasm)
   Genes: YNK1

32. cytidylate kinase (dCMP) (r_1704)
   ATP + dCMP <=> ADP + dCDP  (cytoplasm)
   Genes: URA6

33. alkaline phosphatase (r_4357)
   H2O + uridine 2'-phosphate => phosphate + uridine  (cytoplasm)

34. Uridine 3'-monophosphate phosphohydrolase (r_4359)
   H2O + 3'-UMP => phosphate + uridine  (cytoplasm)

35. alkaline phosphatase (r_4370)
   H2O + cytidine 2'-phosphate => cytidine + phosphate  (cytoplasm)

36. deoxynucleotide 3'-phosphatase (r_4413)
   H2O + thymidine 3'-monophosphate => phosphate + thymidine  (cytoplasm)

37. thymidine kinase (ATP:thymidine) (r_2074)
   ATP + thymidine => ADP + dTMP + H+  (cytoplasm)

38. nucleotide-specific phosphatase (thymidine 5'-monophosphate) (r_4436)
   H2O + thymidine 5'-monophosphate => phosphate + thymidine  (cytoplasm)
   Note: added after the Biolog update (PR #149); thymidine 5'-monophosphate_P Source

39. 5-methylcytosine deaminase (r_4764)
   H+ + H2O + 5-methylcytosine => ammonium + thymine  (cytoplasm)
   Genes: FCY1
   Note: New rxns from databases curation (PR #304)

40. nucleoside diphosphate kinase (r_4770)
   ATP + CDP => ADP + CTP  (cytoplasm)
   Genes: YNK1
   Note: New rxns from databases curation (PR #304)

41. nucleoside diphosphate kinase (r_4771)
   ATP + dADP => ADP + dATP  (cytoplasm)
   Genes: YNK1
   Note: New rxns from databases curation (PR #304)

42. nucleoside diphosphate kinase (r_4772)
   ATP + dCDP => ADP + dCTP  (cytoplasm)
   Genes: YNK1
   Note: New rxns from databases curation (PR #304)

43. nucleoside diphosphate kinase (r_4773)
   ATP + dGDP => ADP + dGTP  (cytoplasm)
   Genes: YNK1
   Note: New rxns from databases curation (PR #304)

44. nucleoside diphosphate kinase (r_4774)
   ATP + dTDP => ADP + dTTP  (cytoplasm)
   Genes: YNK1
   Note: New rxns from databases curation (PR #304)

45. nucleoside diphosphate kinase (r_4775)
   ATP + GDP => ADP + GTP  (cytoplasm)
   Genes: YNK1
   Note: New rxns from databases curation (PR #304)

46. nucleoside diphosphate kinase (r_4776)
   ATP + IDP => ADP + ITP  (cytoplasm)
   Genes: YNK1
   Note: New rxns from databases curation (PR #304)

47. nucleoside diphosphate kinase (r_4777)
   ATP + dIDP <=> ADP + dITP  (cytoplasm)
   Genes: YNK1
   Note: New rxns from databases curation (PR #304)

48. nucleoside diphosphate kinase (r_4778)
   ATP + dUDP <=> ADP + dUTP  (cytoplasm)
   Genes: YNK1
   Note: New rxns from databases curation (PR #304)

Genes: URA2, CPA2, CPA1, URA7, URA8, FCY1, DCD1, URA4, URA1, GDA1, YNK1, URA5, URA10, URA3, TRX2, RNR1, RNR4, RNR3, RNR2, CDC21, URA6, DEG1, PUS2, PUS4, PUS1